# Cardiolipin Biosynthesis CL(i-12:0/a-25:0/i-13:0/i-17:0) (SMP0050874, PW051782)

Organism: Homo sapiens
Category: Disease

## Description
Cardiolipin (CL) is an important component of the inner mitochondrial membrane where it constitutes about 20% of the total lipid composition. It is essential for the optimal function of numerous enzymes that are involved in mitochondrial energy metabolism. (Wikipedia) Cardiolipin biosynthesis occurs mainly in the mitochondria, but there also exists an alternative synthesis route for CDP-diacylglycerol that takes place in the endoplasmic reticulum. This second route may supplement this pathway. All membrane-localized enzymes are coloured dark green in the image. First, dihydroxyacetone phosphate (or glycerone phosphate) from glycolysis is used by the cytosolic enzyme glycerol-3-phosphate dehydrogenase [NAD(+)] to synthesize sn-glycerol 3-phosphate. Second, the mitochondrial outer membrane enzyme glycerol-3-phosphate acyltransferase esterifies an acyl-group to the sn-1 position of sn-glycerol 3-phosphate to form 1-acyl-sn-glycerol 3-phosphate (lysophosphatidic acid or LPA). Third, the enzyme 1-acyl-sn-glycerol-3-phosphate acyltransferase converts LPA into phosphatidic acid (PA or 1,2-diacyl-sn-glycerol 3-phosphate) by esterifying an acyl-group to the sn-2 position of the glycerol backbone. PA is then transferred to the inner mitochondrial membrane to continue cardiolipin synthesis. Fourth, magnesium-dependent phosphatidate cytidylyltransferase catalyzes the conversion of PA into CDP-diacylglycerol. Fifth, CDP-diacylglycerol--glycerol-3-phosphate 3-phosphatidyltransferase synthesizes phosphatidylglycerophosphate (PGP). Sixth, phosphatidylglycerophosphatase and protein-tyrosine phosphatase dephosphorylates PGP to form phosphatidylglycerol (PG). Last, cardiolipin synthase catalyzes the synthesis of cardiolipin by transferring a phosphatidyl group from a second CDP-diacylglycerol to PG. It requires a divalent metal cation cofactor. Newly synthesized cardiolipins undergo remodeling, a process carried out by the enzyme tafazzin. A mutated tafazzin gene disrupts this post-synthetic remodeling and causes Barth syndrome (BTHS), an X-linked human disease (PMID: 16973164). BTHS patients seem to lack acyl specificity and consequently, many potential cardiolipin species can exist (PMID: 16226238).

## Reactions
1. NADH + Dihydroxyacetone phosphate + Hydrogen Ion => NAD + Glycerol 3-phosphate; catalyst: Glycerol-3-phosphate dehydrogenase [NAD(+)], cytoplasmic (GPD1)
2. Isododecanoyl-CoA + Glycerol 3-phosphate => Coenzyme A + LPA(i-12:0/0:0); catalyst: Glycerol-3-phosphate acyltransferase 1, mitochondrial (GPAM)
3. LPA(i-12:0/0:0) + Anteisopentacosanoyl-CoA => Coenzyme A + PA(i-12:0/a-25:0); catalyst: 1-acyl-sn-glycerol-3-phosphate acyltransferase epsilon (AGPAT5)
4. PA(i-12:0/a-25:0) + Cytidine triphosphate => CDP-DG(i-12:0/a-25:0) + Pyrophosphate; catalyst: Phosphatidate cytidylyltransferase 2 (CDS2); EC 2.7.7.41
5. CDP-DG(i-12:0/a-25:0) + Glycerol 3-phosphate => Cytidine monophosphate + PGP(i-12:0/a-25:0); catalyst: CDP-diacylglycerol--glycerol-3-phosphate 3-phosphatidyltransferase, mitochondrial (PGS1); EC 2.7.8.5
6. Water + PGP(i-12:0/a-25:0) => PG(i-12:0/a-25:0) + Phosphate; catalyst: Phosphatidylglycerophosphatase and protein-tyrosine phosphatase 1 (PTPMT1)
7. PG(i-12:0/a-25:0) + CDP-DG(i-13:0/i-17:0) => Cytidine monophosphate + CL(i-12:0/a-25:0/i-13:0/i-17:0); catalyst: Cardiolipin synthase (CRLS1)

## Linked pathways
Glycolysis via Dihydroxyacetone phosphate

## Proteins
Phosphatidate cytidylyltransferase 2 (CDS2, O95674); Cardiolipin synthase (CRLS1, Q9UJA2); CDP-diacylglycerol--glycerol-3-phosphate 3-phosphatidyltransferase, mitochondrial (PGS1, Q32NB8); Glycerol-3-phosphate acyltransferase 1, mitochondrial (GPAM, Q9HCL2); Glycerol-3-phosphate dehydrogenase [NAD(+)], cytoplasmic (GPD1, P21695); Phosphatidylglycerophosphatase and protein-tyrosine phosphatase 1 (PTPMT1, Q8WUK0); 1-acyl-sn-glycerol-3-phosphate acyltransferase epsilon (AGPAT5, Q9NUQ2)

## Metabolites
Anteisopentacosanoyl-CoA; CDP-DG(i-12:0/a-25:0); CDP-DG(i-13:0/i-17:0); CL(i-12:0/a-25:0/i-13:0/i-17:0); Coenzyme A; Cytidine monophosphate; Cytidine triphosphate; Dihydroxyacetone phosphate; Glycerol 3-phosphate; Hydrogen Ion; Isododecanoyl-CoA; LPA(i-12:0/0:0); NAD; NADH; PA(i-12:0/a-25:0); PG(i-12:0/a-25:0); PGP(i-12:0/a-25:0); Phosphate; Pyrophosphate; Water

## References
PMID 16678169, PMID 21173190, PMID 22409430, PMID 18238778, PMID 16460752, PMID 24549054, PMID 7772607, PMID 14702039, PMID 17974005